# De Novo Triacylglycerol Biosynthesis TG(20:2(11Z,14Z)/22:4(7Z,10Z,13Z,16Z)/18:4(6Z,9Z,12Z,15Z)) (PW142872)

Organism: Mus musculus
Category: Metabolic
Propagated by homology from PW035687

## Summary
A triglyceride (TG, triacylglycerol, TAG, or triacylglyceride) is an ester derived from glycerol and three fatty acids. Triglycerides are the main constituents of body fat in humans and other animals, as well as vegetable fat. They are also present in the blood to enable the bidirectional transference of adipose fat and blood glucose from the liver, and are a major component of human skin oils. (Wikipedia) De novo biosynthesis of triglycerides is also known as the phosphatidic acid pathway, and it is mainly associated with the liver and adipose tissue. All membrane-localized enzymes are coloured dark green in the image. First, dihydroxyacetone phosphate (or glycerone phosphate) from glycolysis is used by the cytosolic enzyme glycerol-3-phosphate dehydrogenase [NAD(+)] to synthesize sn-glycerol 3-phosphate. Second, the mitochondrial outer membrane enzyme glycerol-3-phosphate acyltransferase esterifies an acyl-group to the sn-1 position of sn-glycerol 3-phosphate to form 1-acyl-sn-glycerol 3-phosphate (lysophosphatidic acid or LPA). The next three steps are localized to the endoplasmic reticulum membrane. The enzyme 1-acyl-sn-glycerol-3-phosphate acyltransferase converts LPA into phosphatidic acid (1,2-diacyl-sn-glycerol 3-phosphate) by esterifying an acyl-group to the sn-2 position of the glycerol backbone. Next, magnesium-dependent phosphatidate phosphatase catalyzes the conversion of phosphatidic acid into diacylglycerol. Last, the enzyme diacylglycerol O-acyltransferase synthesizes triacylglycerol from diacylglycerol and a fatty acyl-CoA.

## Reactions among these elements
1. Dihydroxyacetone phosphate + NADH => Glycerol 3-phosphate + NAD; catalyst: Glycerol-3-phosphate dehydrogenase [NAD(+)], cytoplasmic (Gpd1)
2. Eicosadienoyl-CoA + Glycerol 3-phosphate => Coenzyme A + LysoPA(20:2(11Z,14Z)/0:0); catalyst: Glycerol-3-phosphate acyltransferase (Gpam)
3. LysoPA(20:2(11Z,14Z)/0:0) + Adrenoyl-CoA => Coenzyme A + PA(20:2(11Z,14Z)/22:4(7Z,10Z,13Z,16Z)); catalyst: 1-Acyl-sn-glycerol-3-phosphate acyltransferase (Agpat2)
4. PA(20:2(11Z,14Z)/22:4(7Z,10Z,13Z,16Z)) + Water => DG(20:2(11Z,14Z)/22:4(7Z,10Z,13Z,16Z)/0:0) + Phosphate; catalyst: Phosphatidate phosphatase (Lpin1)
5. DG(20:2(11Z,14Z)/22:4(7Z,10Z,13Z,16Z)/0:0) + Stearidonoyl-CoA => TG(20:2(11Z,14Z)/22:4(7Z,10Z,13Z,16Z)/18:4(6Z,9Z,12Z,15Z)) + Coenzyme A; catalyst: Diacylglycerol O-acyltransferase

## Proteins
Glycerol-3-phosphate dehydrogenase [NAD(+)], cytoplasmic (Gpd1, P13707); Glycerol-3-phosphate dehydrogenase [NAD(+)], cytoplasmic (Gpd1, Q5DTS5); Glycerol-3-phosphate acyltransferase; 1-acyl-sn-glycerol-3-phosphate acyltransferase

## Genes in the diagram
Gpam, Agpat1, Lpin1, Dgat1

## Metabolites
Adrenoyl-CoA; Coenzyme A; DG(20:2(11Z,14Z)/22:4(7Z,10Z,13Z,16Z)/0:0); Dihydroxyacetone phosphate; Eicosadienoyl-CoA; Glycerol 3-phosphate; Hydrogen Ion; LysoPA(20:2(11Z,14Z)/0:0); NAD; NADH; PA(20:2(11Z,14Z)/22:4(7Z,10Z,13Z,16Z)); Phosphate; Stearidonoyl-CoA; TG(20:2(11Z,14Z)/22:4(7Z,10Z,13Z,16Z)/18:4(6Z,9Z,12Z,15Z)); Water